D-Glutamine and D-glutamate metabolism in Lactiplantibacillus plantarum
Subsystem of Lactobacillus plantarum strain XJ25 (Tjmoutinho/Lactobacillus), a genome-scale metabolic model of Lactiplantibacillus plantarum. It holds 3 reactions and 3 genes.
The model file names no subsystems; reactions are grouped by the subsystem or pathway that their identifiers have in BiGG, VMH, KEGG or MetaCyc, so a group may be only a fragment of its pathway.

- L-Glutamate ⇌ D-Glutamate in the cytosol. glutamate racemase (EC 5.1.1.3), encoded by 1590_._290_._peg_._2542 or 1590_._290_._peg_._2297.
- ATP + D-Glutamate + UDP-N-acetylmuramoyl-L-alanine → ADP + Phosphate + H+ + UDP-N-acetylmuramoyl-L-alanyl-D-glutamate in the cytosol. UDP-N-acetylmuramoyl-L-alanine:D-glutamate ligase(ADP-forming) (EC 6.3.2.9), encoded by 1590_._290_._peg_._2312.
- ATP + L-Alanine + UDP-MurNAc → ADP + Phosphate + H+ + UDP-N-acetylmuramoyl-L-alanine in the cytosol. UDP-N-acetylmuramate:L-alanine ligase (ADP-forming) (EC 6.3.2.8), no gene assigned.